Ether lipid metabolism in Homo sapiens
Subsystem of model (SysBioChalmers/EnzymeConstrained_humanModels), a genome-scale metabolic model of Homo sapiens. It holds 9 reactions and 20 genes.

- 2 H+ + 2 NADPH + palmitoyl-CoA -> CoA + hexadecanol + 2 NADP+ in the peroxisome. HMR_0703 (EC 1.2.1.2), encoded by FAR1. PMID 15220348.
- 2-acyl-1-alkyl-sn-glycero-3-phosphate + H2O -> 1-alkyl-2-acylglycerol + Pi in the cytosol. HMR_7598 (EC 3.1.3.4), encoded by PLPP1 or LPIN2 or PLPPR2 or LPIN3 or LPIN1 or PLPP5 or PLPP4.
- 1-alkyl-2-acylglycerol + CDP-choline -> 1-radyl-2-acyl-sn-glycero-3-phosphocholine + CMP in the cytosol. HMR_7600 (EC 2.7.8.2), encoded by CHPT1 or CEPT1.
- 1-radyl-2-acyl-sn-glycero-3-phosphocholine + H2O -> 1-organyl-2-lyso-sn-glycero-3-phosphocholine + fatty acid-LD-TG2 pool in the cytosol. HMR_7615 (EC 3.1.1.4), encoded by PLA2G4C or PLA2G12A or PLAAT3 or PLA2G6 or PLA2G4B.
- 1-organyl-2-lyso-sn-glycero-3-phosphocholine + acyl-CoA-LD-TG2 pool -> 1-radyl-2-acyl-sn-glycero-3-phosphocholine + CoA in the cytosol. HMR_7614 (EC 2.3.1.23), encoded by LPCAT2 or LPCAT3 or LPCAT1 or LPCAT4.
- 1-alkenyl-2-acylglycerol + CDP-ethanolamine <-> CMP + O-1-alk-1-enyl-2-acyl-sn-glycero-3-phosphoethanolamine in the cytosol. HMR_7604 (EC 2.7.8.1), encoded by CEPT1 or SELENOI.
- H2O + O-1-alk-1-enyl-2-acyl-sn-glycero-3-phosphoethanolamine -> 1-(1-alkenyl)-sn-glycero-3-phosphoethanolamine + fatty acid-LD-TG2 pool in the cytosol. HMR_7603 (EC 3.1.1.4), encoded by PLA2G4C or PLA2G12A or PLAAT3 or PLA2G6 or PLA2G4B.
- 1-(1-alkenyl)-sn-glycero-3-phosphoethanolamine + acyl-CoA-LD-TG2 pool -> CoA + O-1-alk-1-enyl-2-acyl-sn-glycero-3-phosphoethanolamine in the cytosol. HMR_7602 (EC 2.3.1.23), encoded by LPCAT2 or LPCAT3 or LPCAT1 or LPCAT4.
- 1-alkyl-2-acetyl-sn-glycerol + CDP-choline <-> 2-acetyl-1-alkyl-sn-glycero-3-phosphocholine + CMP in the cytosol. HMR_7610 (EC 2.7.8.2), encoded by CHPT1 or CEPT1.

Genes: FAR1, PLPP1, LPIN2, PLPPR2, LPIN3, LPIN1, PLPP5, PLPP4, CHPT1, CEPT1, LPCAT2, LPCAT3, LPCAT1, LPCAT4, PLA2G4C, PLA2G12A, PLAAT3, PLA2G6, PLA2G4B, SELENOI